One subsystem of L_lactis_3A (DriesClose/Validation-PaRMMoSaHN), a genome-scale metabolic model of an organism or community that the file does not name: 35 reactions and 6 genes.

1. Ethanol:NAD+ oxidoreductase, EC 1.1.1.1
   NAD + Ethanol <=> H+ + NADH + Acetaldehyde  (cytosol)
   Genes: EABAIN_11850

2. Glycerol:NAD+ oxidoreductase, EC 1.1.1.1
   NAD + Glycerol <=> H+ + NADH + D-Glyceraldehyde  (cytosol)
   Genes: EABAIN_01540 or EABAIN_01890 or EABAIN_10490 or EABAIN_11850

3. Retinol:NAD+ oxidoreductase, EC 1.1.1.1
   NAD + Retinol <=> H+ + NADH + Retinal  (cytosol)
   Genes: EABAIN_00310 or EABAIN_11850

4. Tryptamine:oxygen oxidoreductase(deaminating)(flavin-containing), EC 1.4.3.4, 1.4.3.9
   H2O + O2 + Tryptamine => NH3 + H2O2 + Indoleacetaldehyde  (cytosol)
   Genes: EABAIN_01290

5. Propane-1,3-diol:NAD+ 1-oxidoreductase, EC 1.1.1.1
   H+ + NADH + Propanal <=> NAD + Optal  (cytosol)
   Genes: EABAIN_11850

6. Tyramine:oxygen oxidoreductase(deaminating)(flavin-containing), EC 1.4.3.4, 1.4.3.9
   H2O + O2 + Tyramine => NH3 + H2O2 + 4-Hydroxyphenylacetaldehyde  (cytosol)
   Genes: EABAIN_01290

7. 4-Hydroxyphenylethanol:NAD+ oxidoreductase, EC 1.1.1.1
   NAD + Tyrosol <=> H+ + NADH + 4-Hydroxyphenylacetaldehyde  (cytosol)
   Genes: EABAIN_11850

8. Aminoacetone:oxygen oxidoreductase(deaminating)(flavin-containing), EC 1.4.3.4, 1.4.3.9
   H2O + O2 + Aminoacetone => NH3 + H2O2 + 2-Oxopropanal  (cytosol)
   Genes: EABAIN_01290

9. 4-[(1R)-2-Amino-1-hydroxyethyl]-1,2-benzenediol:oxygen oxidoreductase(deaminating)(flavin-containing), EC 1.4.3.4, 1.4.3.9
   H2O + O2 + Arterenol => NH3 + H2O2 + 3,4-Dihydroxymandelaldehyde  (cytosol)
   Genes: EABAIN_01290

10. 3,4-Dihydroxyphenylethyleneglycol:NAD+ oxidoreductase, EC 1.1.1.1
   NAD + 3,4-Dihydroxyphenylethyleneglycol <=> H+ + NADH + 3,4-Dihydroxymandelaldehyde  (cytosol)
   Genes: EABAIN_11850

11. Phenylethylalcohol:NAD+ oxidoreductase, EC 1.1.1.1
   NAD + 2-phenylethanol <=> H+ + NADH + alpha-Tolualdehyde  (cytosol)
   Genes: EABAIN_11850

12. Phenethylamine:oxygen oxidoreductase (deaminating), EC 1.4.3.4, 1.4.3.9
   H2O + O2 + Phenethylamine => NH3 + H2O2 + alpha-Tolualdehyde  (cytosol)
   Genes: EABAIN_01290

13. 5-Hydroxytryptamine:oxygen oxidoreductase(deaminating)(flavin-containing), EC 1.4.3.4, 1.4.3.9
   H2O + O2 + Serotonin => NH3 + H2O2 + 5-Hydroxyindoleacetaldehyde  (cytosol)
   Genes: EABAIN_01290

14. 4-[(1R)-1-Hydroxy-2-(methylamino)ethyl]-1,2-benzenediol:oxygen oxidoreductase(deaminating)(flavin-containing), EC 1.4.3.4, 1.4.3.9
   H2O + O2 + L-Adrenaline => H2O2 + Methanamine + 3,4-Dihydroxymandelaldehyde  (cytosol)
   Genes: EABAIN_01290

15. N-Acetylputrescine:oxygen oxidoreductase(deaminating)(flavin-containing), EC 1.4.3.4, 1.4.3.9
   H2O + O2 + N-Acetylputrescine => NH3 + H2O2 + N4-Acetylaminobutanal  (cytosol)
   Genes: EABAIN_01290

16. 4-(2-Aminoethyl)-1,2-benzenediol:oxygen oxidoreductase(deaminating)(flavin-containing), EC 1.4.3.4, 1.4.3.9
   H2O + O2 + Dopamine => NH3 + H2O2 + Protocatechuatealdehyde  (cytosol)
   Genes: EABAIN_01290

17. N-Methylhistamine:oxygen oxidoreductase (deaminating) (copper-containing), EC 1.4.3.4, 1.4.3.9
   H2O + O2 + 3-Methylhistamine => NH3 + H2O2 + Methylimidazoleacetaldehyde  (cytosol)
   Genes: EABAIN_01290

18. rxn03282, EC 1.1.1.1
   NAD + 5beta-Cholestane-3alpha,7alpha,26-triol <=> H+ + NADH + 3alpha,7alpha-Dihydroxy-5beta-cholestan-26-al  (cytosol)
   Genes: EABAIN_11850

19. 3-Methoxytyramine:oxygen oxidoreductase (deaminating) (copper-containing), EC 1.4.3.4, 1.4.3.9
   H2O + O2 + 3-Methoxytyramine => NH3 + H2O2 + 3-Methoxy-4-hydroxyphenylacetaldehyde  (cytosol)
   Genes: EABAIN_01290

20. L-Normetanephrine:oxygen oxidoreductase (deaminating) (copper-containing), EC 1.4.3.4, 1.4.3.9
   H2O + O2 + L-Normetanephrine => NH3 + H2O2 + 3-Methoxy-4-hydroxyphenylglycolaldehyde  (cytosol)
   Genes: EABAIN_01290

21. L-Metanephrine:oxygen oxidoreductase (deaminating) (flavin-containing), EC 1.4.3.4, 1.4.3.9
   H2O + O2 + L-Metanephrine => H2O2 + Methanamine + 3-Methoxy-4-hydroxyphenylglycolaldehyde  (cytosol)
   Genes: EABAIN_01290

22. 3-Hydroxykynurenamine:oxygen oxidoreductase(deaminating)(flavin-containing), EC 1.4.3.4, 1.4.3.9
   O2 + 3-Hydroxykynurenamine => NH3 + H2O2 + Quinoline-4,8-diol  (cytosol)
   Genes: EABAIN_01290

23. 5-Hydroxykynurenamine:oxygen oxidoreductase(deaminating)(flavin-containing), EC 1.4.3.4, 1.4.3.9
   O2 + 5-Hydroxykynurenamine => NH3 + H2O2 + Quinoline-4,6-diol  (cytosol)
   Genes: EABAIN_01290

24. 3-Methylbutanol:NAD(P) oxidoreductase, EC 1.1.1.1
   NAD + Isoamyl alcohol <=> H+ + NADH + 3-Methylbutanal  (cytosol)
   Genes: EABAIN_11850

25. 1-hydroxymethylnaphthalene:NAD+ oxidoreductase, EC 1.1.1.1
   NAD + 1-Naphthalenemethanol <=> H+ + NADH + 1-Naphthaldehyde  (cytosol)
   Genes: EABAIN_11850

26. (2-naphthyl)methanol:NAD+ oxidoreductase, EC 1.1.1.1
   NAD + (2-Naphthyl)methanol <=> H+ + NADH + 2-Naphthaldehyde  (cytosol)
   Genes: EABAIN_11850

27. Trichloroethanol:NAD+ oxidoreductase, EC 1.1.1.1
   H+ + NADH + Chloral hydrate => H2O + NAD + Trichloroethanol  (cytosol)
   Genes: EABAIN_11850

28. alcophosphamide:NAD+ oxidoreductase, EC 1.1.1.1
   H+ + NADH + Aldophosphamide <=> NAD + Alcophosphamide  (cytosol)
   Genes: EABAIN_11850

29. 2-phenyl-1,3-propanediol monocarbamate:NAD+ oxidoreductase, EC 1.1.1.1
   NAD + 2-Phenyl-1,3-propanediol monocarbamate <=> H+ + NADH + 3-Carbamoyl-2-phenylpropionaldehyde  (cytosol)
   Genes: EABAIN_11850

30. 4-hydroxy-5-phenyltetrahydro-1,3-oxazin-2-one:NAD+ oxidoreductase, EC 1.1.1.1
   NAD + 4-Hydroxy-5-phenyltetrahydro-1,3-oxazin-2-one <=> H+ + NADH + 5-Phenyl-1,3-oxazinane-2,4-dione  (cytosol)
   Genes: EABAIN_11850

31. didemethylcitalopram:oxygen oxidoreductase(deaminating)(flavin-containing), EC 1.4.3.4, 1.4.3.9
   H2O + O2 + Didemethylcitalopram => NH3 + H2O2 + Citalopram aldehyde  (cytosol)
   Genes: EABAIN_01290

32. Citalopram:oxygen oxidoreductase(deaminating)(flavin-containing), EC 1.4.3.4, 1.4.3.9
   H2O + O2 + Citalopram => H2O2 + Citalopram aldehyde + (CH3)2NH  (cytosol)
   Genes: EABAIN_01290

33. Demethylcitalopram:oxygen oxidoreductase(deaminating)(flavin-containing), EC 1.4.3.4, 1.4.3.9
   H2O + O2 + Demethylcitalopram => H2O2 + Methanamine + Citalopram aldehyde  (cytosol)
   Genes: EABAIN_01290

34. trans-3-Chloro-2-propene-1-ol:NAD+ oxidoreductase, EC 1.1.1.1
   NAD + trans-3-Chloro-2-propene-1-ol <=> H+ + NADH + 3-Chloroallyl aldehyde  (cytosol)
   Genes: EABAIN_11850

35. cis-3-Chloro-2-propene-1-ol:NAD+ oxidoreductase, EC 1.1.1.1
   NAD + cis-3-Chloro-2-propene-1-ol <=> H+ + NADH + cis-3-Chloroallyl aldehyde  (cytosol)
   Genes: EABAIN_11850

Genes: EABAIN_11850, EABAIN_01540, EABAIN_01890, EABAIN_10490, EABAIN_00310, EABAIN_01290

Subsystem: phenylethanol biosynthesis